outputA (diCenzo-GC/Tn-Core): Valine, leucine and isoleucine biosynthesis
Organism: an organism or community that the file does not name
9 reactions and 6 genes.
The model file names no subsystems; reactions are grouped by the subsystem or pathway that their identifiers have in BiGG, VMH, KEGG or MetaCyc, so a group may be only a fragment of its pathway.

- Acetyl-CoA + H2O + 3-Methyl-2-oxobutanoate -> H+ + CoA + 2-Isopropylmalate in the cytosol. 3-Carboxy-3-hydroxy-4-methylpentanoate 3-methyl-2-oxobutanoate-lyase (EC 2.3.3.13, 4.1.3.12), encoded by smc02717.
- 2-Isopropylmalate <-> H2O + 2-Isopropylmaleate in the cytosol. 2-Isopropylmalate hydro-lyase (EC 4.2.1.33), encoded by smc03795 or smc03823.
- 3-Isopropylmalate <-> H2O + 2-Isopropylmaleate in the cytosol. 3-Isopropylmalate hydro-lyase (EC 4.2.1.33), encoded by smc03823 and smc03795.
- 2,3-Dihydroxy-3-methylvalerate -> H2O + 3MOP in the cytosol. 2 3 Dihydroxy 3 methylpentanoate hydro lyase (EC 4.2.1.9), encoded by smc04045.
- NAD + 3-Isopropylmalate <-> H+ + NADH + 2-isopropyl-3-oxosuccinate in the cytosol. 3-Isopropylmalate:NAD+ oxidoreductase (EC 1.1.1.85), encoded by smc04405.
- H+ + 2-isopropyl-3-oxosuccinate -> CO2 + 4MOP in the cytosol. 2-Oxo-4-methyl-3-carboxypentanoate decarboxylation, spontaneous (no gene).
- NADP + 2,3-Dihydroxy-3-methylvalerate <-> H+ + NADPH + (R)-3-Hydroxy-3-methyl-2-oxopentanoate in the cytosol. 2 3 Dihydroxy 3 methylpentanoate NADP oxidoreductase (EC 1.1.1.86), encoded by smc04346.
- 2-Aceto-2-hydroxybutanoate <-> (R)-3-Hydroxy-3-methyl-2-oxopentanoate in the cytosol. (S)-2-Aceto-2-hydroxybutanoate:NADP+ oxidoreductase (isomerizing) (EC 1.1.1.86, 5.4.99.3), encoded by smc04346.
- NADP + 2,3-Dihydroxy-isovalerate <-> H+ + NADPH + 2-Oxo-3-hydroxyisovalerate in the cytosol. 2 3 Dihydroxy 3 methylbutanoate NADP oxidoreductase (EC 1.1.1.86), encoded by smc04346.

Genes: smc02717, smc04045, smc04405, smc04346, smc03795, smc03823